One subsystem of GCF_964250425.1 (pascalaldo/bigg_models_data), a genome-scale metabolic model of an organism or community that the file does not name: 5 reactions and 1 gene.
The model file names no subsystems; reactions are grouped by the subsystem or pathway that their identifiers have in BiGG, VMH, KEGG or MetaCyc, so a group may be only a fragment of its pathway.

1. Beta Alaninamide amidohydrolase
   Beta Alaninamide + H2O -> Beta-Alanine + Ammonium  (cytosol)
   Genes: CLOINNGCF_964250425_06195

2. Beta alanine L alanine dipeptidase
   Beta alanylL alanine + H2O -> D-Alanine + L-Alanine  (cytosol)
   Genes: CLOINNGCF_964250425_06195

3. Beta alanine beta alanine dipeptidase
   Beta alanyl beta alanine + H2O -> 2 D-Alanine  (cytosol)
   Genes: CLOINNGCF_964250425_06195

4. Beta alanine L glycine dipeptidase
   Beta alanylL glycine + H2O -> D-Alanine + Glycine  (cytosol)
   Genes: CLOINNGCF_964250425_06195

5. Beta alanine L leucine dipeptidase
   Beta alanylL leucine + H2O -> D-Alanine + L-Leucine  (cytosol)
   Genes: CLOINNGCF_964250425_06195

Subsystem: Alternate Carbon and Nitrogen source, Dipeptide Metabolism